One subsystem of 446043.0 (lanl/friendlyNets), a genome-scale metabolic model of uncultured Lachnospira sp.: 11 reactions and 7 genes.
The model file names no subsystems; reactions are grouped by the subsystem or pathway that their identifiers have in BiGG, VMH, KEGG or MetaCyc, so a group may be only a fragment of its pathway.

1. 1-Deoxy-D-xylulose-5-phosphate isomeroreductase, EC 1.1.1.267
   2-C-methyl-D-erythritol4-phosphate + NADP <=> 1-deoxy-D-xylulose5-phosphate + NADPH + H+  (cytosol)
   Genes: SCI90236.1

2. CTP: 2-C-Methyl-D-erythritol 4-phosphate cytidylyltransferase, EC 2.7.7.60
   CTP + 2-C-methyl-D-erythritol4-phosphate => PPi + 4--cytidine5-diphospho-2-C-methyl-D-erythritol  (cytosol)
   Genes: SCJ83629.1

3. ATP:4-(Cytidine 5'-diphospho)-2-C-methyl-D-erythritol 2-phosphotransferase, EC 2.7.1.148
   4--cytidine5-diphospho-2-C-methyl-D-erythritol + ATP => ADP + H+ + 2-phospho-4--cytidine5-diphospho-2-C-methyl-D-erythritol  (cytosol)
   Genes: SCI99429.1

4. 2-Phospho-4-(cytidine 5'-diphospho)-2-C-methyl-D-erythritol CMP-lyase (cyclizing), EC 4.6.1.12
   2-phospho-4--cytidine5-diphospho-2-C-methyl-D-erythritol <=> 2-C-methyl-D-erythritol2-4-cyclodiphosphate + CMP  (cytosol)
   Genes: SCJ53589.1

5. (E)-4-hydroxy-3-methylbut-2-en-1-yl-diphosphate:oxidized ferredoxinoxidoreductase (hydrating), EC 1.17.7.1
   2 H+ + 2-C-methyl-D-erythritol2-4-cyclodiphosphate + 2 Reducedferredoxin => H2O + 1-Hydroxy-2-methyl-2-butenyl 4-diphosphate + 2 Oxidizedferredoxin  (cytosol)

6. 1-hydroxy-2-methyl-2-(E)-butenyl 4-diphosphate reductase (dmpp), EC 1.17.1.2
   1-Hydroxy-2-methyl-2-butenyl 4-diphosphate + NADH + H+ => DMAPP + H2O + NAD  (cytosol)
   Genes: SCJ49410.1

7. Dimethylallyl-diphosphate:isopentenyl-diphosphate, EC 2.5.1.1
   Isopentenyldiphosphate + DMAPP => PPi + H+ + Geranyldiphosphate  (cytosol)

8. Geranyl-diphosphate:isopentenyl-diphosphate geranyltrans-transferase, EC 2.5.1.10
   Geranyldiphosphate + Isopentenyldiphosphate => PPi + H+ + Farnesyldiphosphate  (cytosol)
   Genes: SCI84237.1

9. (2E,6E)-farnesyl-diphosphate:isopentenyl-diphosphate farnesyltranstransferase (adding 4 isopentenyl units), EC 2.5.1.30
   4 Isopentenyldiphosphate + Farnesyldiphosphate => 4 PPi + 4 H+ + all-trans-Heptaprenyl diphosphate  (cytosol)
   Genes: SCJ60945.1

10. isopentenyl-diphosphate:NAD(P)+ oxidoreductase, EC 1.17.1.2
   NADPH + H+ + 1-Hydroxy-2-methyl-2-butenyl 4-diphosphate => H2O + NADP + Isopentenyldiphosphate  (cytosol)
   Genes: SCJ49410.1

11. (2E,6E)-farnesyl-diphosphate:isopentenyl-diphosphate cistransferase (adding 8 isopentenyl units), EC 2.5.1.31
   7 Isopentenyldiphosphate + trans,trans,cis-Geranylgeranyl diphosphate => 7 PPi + 7 H+ + Bactoprenyl diphosphate  (cytosol)

Genes: SCI90236.1, SCJ53589.1, SCI99429.1, SCJ49410.1, SCJ83629.1, SCI84237.1, SCJ60945.1

Subsystem: Terpenoid backbone biosynthesis